Organism: Homo sapiens
Category: Metabolic

## Description
A triglyceride (TG, triacylglycerol, TAG, or triacylglyceride) is an ester derived from glycerol and three fatty acids. Triglycerides are the main constituents of body fat in humans and other animals, as well as vegetable fat. They are also present in the blood to enable the bidirectional transference of adipose fat and blood glucose from the liver, and are a major component of human skin oils. (Wikipedia) De novo biosynthesis of triglycerides is also known as the phosphatidic acid pathway, and it is mainly associated with the liver and adipose tissue. All membrane-localized enzymes are coloured dark green in the image. First, dihydroxyacetone phosphate (or glycerone phosphate) from glycolysis is used by the cytosolic enzyme glycerol-3-phosphate dehydrogenase [NAD(+)] to synthesize sn-glycerol 3-phosphate. Second, the mitochondrial outer membrane enzyme glycerol-3-phosphate acyltransferase esterifies an acyl-group to the sn-1 position of sn-glycerol 3-phosphate to form 1-acyl-sn-glycerol 3-phosphate (lysophosphatidic acid or LPA). The next three steps are localized to the endoplasmic reticulum membrane. The enzyme 1-acyl-sn-glycerol-3-phosphate acyltransferase converts LPA into phosphatidic acid (1,2-diacyl-sn-glycerol 3-phosphate) by esterifying an acyl-group to the sn-2 position of the glycerol backbone. Next, magnesium-dependent phosphatidate phosphatase catalyzes the conversion of phosphatidic acid into diacylglycerol. Last, the enzyme diacylglycerol O-acyltransferase synthesizes triacylglycerol from diacylglycerol and a fatty acyl-CoA.

## Steps
1. NADH + Dihydroxyacetone phosphate + Hydrogen Ion => NAD + Glycerol 3-phosphate; enzyme: Glycerol-3-phosphate dehydrogenase [NAD(+)], cytoplasmic (GPD1)
2. Anteisopentacosanoyl-CoA + Glycerol 3-phosphate => Coenzyme A + LPA(a-25:0/0:0); enzyme: Glycerol-3-phosphate acyltransferase 1, mitochondrial (GPAM)
3. LPA(a-25:0/0:0) + Isododecanoyl-CoA => Coenzyme A + PA(a-25:0/i-12:0); enzyme: 1-acyl-sn-glycerol-3-phosphate acyltransferase alpha (AGPAT1)
4. Water + PA(a-25:0/i-12:0) => DG(a-25:0/i-12:0/0:0) + Phosphate; enzyme: Phosphatidate phosphatase LPIN1 (LPIN1)
5. DG(a-25:0/i-12:0/0:0) + Isononadecanoyl-CoA => Coenzyme A + TG(a-25:0/i-12:0/i-19:0); enzyme: Diacylglycerol O-acyltransferase 1 (DGAT1)

## Linked pathways
Glycolysis via Dihydroxyacetone phosphate

## Proteins
Glycerol-3-phosphate acyltransferase 1, mitochondrial (GPAM, Q9HCL2); Glycerol-3-phosphate dehydrogenase [NAD(+)], cytoplasmic (GPD1, P21695); 1-acyl-sn-glycerol-3-phosphate acyltransferase alpha (AGPAT1, Q99943); Diacylglycerol O-acyltransferase 1 (DGAT1, O75907); Phosphatidate phosphatase LPIN1 (LPIN1, Q14693)

## Metabolites
Anteisopentacosanoyl-CoA; Coenzyme A; DG(a-25:0/i-12:0/0:0); Dihydroxyacetone phosphate; Glycerol 3-phosphate; Hydrogen Ion; Isododecanoyl-CoA; Isononadecanoyl-CoA; LPA(a-25:0/0:0); NAD; NADH; PA(a-25:0/i-12:0); Phosphate; TG(a-25:0/i-12:0/i-19:0); Water

## References
PMID 18238778, PMID 21873652, PMID 16214399, PMID 8944226, PMID 24549054, PMID 7772607, PMID 14702039, PMID 17974005

Pathway: De Novo Triacylglycerol Biosynthesis TG(a-25:0/i-12:0/i-19:0) (SMP0039282, PW040186)